Pathway: Microbial metabolism in diverse environments - Stieleria maiorica (part 2 of 2)
KEGG pathway smam01120
Organism: Stieleria maiorica (Prokaryotes > Bacteria > Planctomycetota > Stieleria)
Genes are placed on KEGG's reference pathway by orthology. The organism may not use every step.

[Further reactions]
Pyruvate + Succinate semialdehyde <=> 2,4-Dihydroxyhept-2-enedioate. Succinate semialdehyde + Pyruvate <=> 2,4-Dihydroxyhept-2-enedioate (R01647, EC 4.1.2.52). Catalysed by 4-hydroxy-2-oxoheptanedioate aldolase: garL_1 (Mal15_41850).
Succinate semialdehyde <=> Succinate. Succinate semialdehyde + NAD+ + H2O <=> Succinate + NADH + H+ (R00713, EC 1.2.1.16). Catalysed by succinate-semialdehyde dehydrogenase / glutarate-semialdehyde dehydrogenase: gabD1.
Succinate semialdehyde <=> Succinate. Succinate semialdehyde + NADP+ + H2O <=> Succinate + NADPH + H+ (R00714, EC 1.2.1.16, 1.2.1.79). Catalysed by succinate-semialdehyde dehydrogenase / glutarate-semialdehyde dehydrogenase: gabD1.
L-Glutamate <=> L-Glutamine. 2 L-Glutamate + NADP+ <=> L-Glutamine + 2-Oxoglutarate + NADPH + H+ (R00114, EC 1.4.1.13). Catalysed by glutamate synthase (NADPH) large chain: gltB_2; glutamate synthase (NADPH) small chain: gltB_1, preT, gltD.
L-Glutamate <=> 2-Oxoglutarate. L-Glutamate + NAD+ + H2O <=> 2-Oxoglutarate + Ammonia + NADH + H+ (R00243, EC 1.4.1.3). Catalysed by glutamate dehydrogenase (NAD(P)+): gdhA_1, gdhA_2, gdhA_3.
2-Oxoglutarate <=> Succinyl-CoA. 2-Oxoglutarate + CoA + NAD+ <=> Succinyl-CoA + CO2 + NADH + H+ (R08549, EC 1.2.1.105). Catalysed by 2-oxoglutarate dehydrogenase E1 component: sucA (Mal15_14890); dihydrolipoyl dehydrogenase: lpd_1, lpdA; 2-oxoglutarate dehydrogenase E2 component (dihydrolipoamide succinyltransferase): sucB (Mal15_01210).
4-Aminobutanoate <=> Succinate semialdehyde. 4-Aminobutanoate + 2-Oxoglutarate <=> Succinate semialdehyde + L-Glutamate (R01648, EC 2.6.1.19). Catalysed by 4-aminobutyrate aminotransferase: davT (Mal15_05120).
L-Glutamate <=> L-Glutamyl-tRNA(Glu). tRNA(Glu) + L-Glutamate + ATP <=> L-Glutamyl-tRNA(Glu) + Diphosphate + AMP (R05578, EC 6.1.1.17). Catalysed by glutamyl-tRNA synthetase: gltX_1 (Mal15_03750), gltX_2 (Mal15_39810).
L-Glutamyl-tRNA(Glu) <=> (S)-4-Amino-5-oxopentanoate. L-Glutamyl-tRNA(Glu) + NADPH + H+ <=> (S)-4-Amino-5-oxopentanoate + tRNA(Glu) + NADP+ (R04109, EC 1.2.1.70). Catalysed by glutamyl-tRNA reductase: hemA (Mal15_70120).
(S)-4-Amino-5-oxopentanoate <=> 5-Aminolevulinate. 5-Aminolevulinate <=> (S)-4-Amino-5-oxopentanoate (R02272, EC 5.4.3.8). Catalysed by glutamate-1-semialdehyde 2,1-aminomutase: hemL (Mal15_35850).
5-Aminolevulinate <=> Porphobilinogen. 2 5-Aminolevulinate <=> Porphobilinogen + 2 H2O (R00036, EC 4.2.1.24). Catalysed by porphobilinogen synthase: hemB (Mal15_41080).
Porphobilinogen <=> Hydroxymethylbilane. 4 Porphobilinogen + H2O <=> Hydroxymethylbilane + 4 Ammonia (R00084, EC 2.5.1.61). Catalysed by hydroxymethylbilane synthase: hemC (Mal15_16120).
Hydroxymethylbilane <=> Uroporphyrinogen III. Hydroxymethylbilane <=> Uroporphyrinogen III + H2O (R03165, EC 4.2.1.75). Catalysed by uroporphyrinogen III methyltransferase / synthase: nasF (Mal15_00110).
Uroporphyrinogen III <=> Precorrin 2. 2 S-Adenosyl-L-methionine + Uroporphyrinogen III <=> 2 S-Adenosyl-L-homocysteine + Precorrin 2 (R03194, EC 2.1.1.107). Catalysed by uroporphyrinogen III methyltransferase / synthase: nasF.
3-Phospho-D-glycerate <=> 3-Phosphonooxypyruvate. 3-Phospho-D-glycerate + NAD+ <=> 3-Phosphonooxypyruvate + NADH + H+ (R01513, EC 1.1.1.95). Catalysed by D-3-phosphoglycerate dehydrogenase / 2-oxoglutarate reductase: serA (Mal15_61920).
D-Fructose 6-phosphate <=> D-Fructose 1,6-bisphosphate. Diphosphate + D-Fructose 6-phosphate <=> Orthophosphate + D-Fructose 1,6-bisphosphate (R00764, EC 2.7.1.90). Catalysed by diphosphate-dependent phosphofructokinase: pfp (Mal15_27130); ATP-dependent phosphofructokinase / diphosphate-dependent phosphofructokinase: pfkA1_1, pfkA1_2.
D-Ribose 5-phosphate <=> 5-Phospho-alpha-D-ribose 1-diphosphate. ATP + D-Ribose 5-phosphate <=> AMP + 5-Phospho-alpha-D-ribose 1-diphosphate (R01049, EC 2.7.6.1). Catalysed by ribose-phosphate pyrophosphokinase: prs (Mal15_53490).
Glutaconyl-1-CoA <=> Crotonoyl-CoA. Glutaconyl-1-CoA <=> Crotonoyl-CoA + CO2 (R03028, EC 1.3.8.6, 7.2.4.5). Catalysed by carboxybiotin decarboxylase: gcdB_1 (Mal15_48490), gcdB_2 (Mal15_68430); glutaconyl-CoA/methylmalonyl-CoA decarboxylase subunit gamma: gcdC (Mal15_48470); glutaconyl-CoA/methylmalonyl-CoA decarboxylase subunit delta: Mal15_48480.
L-Serine <=> O-Acetyl-L-serine. L-Serine + Acetyl-CoA <=> O-Acetyl-L-serine + CoA (R00586, EC 2.3.1.30). Catalysed by serine O-acetyltransferase: cysE (Mal15_49890).
Hydrogen sulfide + O-Acetyl-L-serine <=> Acetate + L-Cysteine. O-Acetyl-L-serine + Hydrogen sulfide <=> L-Cysteine + Acetate (R00897, EC 2.5.1.47). Catalysed by cysteine synthase: cysK1 (Mal15_26360).
L-Serine <=> 5,10-Methylenetetrahydromethanopterin. L-Serine + 5,6,7,8-Tetrahydromethanopterin <=> 5,10-Methylenetetrahydromethanopterin + Glycine + H2O (R09099, EC 2.1.2.1). Catalysed by glycine hydroxymethyltransferase: glyA.
5,10-Methylenetetrahydromethanopterin <=> 5,10-Methenyltetrahydromethanopterin. 5,10-Methylenetetrahydromethanopterin + NADP+ <=> 5,10-Methenyltetrahydromethanopterin + NADPH (R08059, EC 1.5.1.-). Catalysed by methylenetetrahydrofolate/methylenetetrahydromethanopterin dehydrogenase (NADP+): mtdA.
2-Phospho-D-glycerate <=> 3-Phospho-D-glycerate (R01518, EC 5.4.2.12). Catalysed by 2,3-bisphosphoglycerate-independent phosphoglycerate mutase: gpmI (Mal15_22520); 2,3-bisphosphoglycerate-independent phosphoglycerate mutase: Mal15_20760.
alpha-D-Glucose 6-phosphate <=> beta-D-Fructose 6-phosphate (R02740, EC 5.3.1.9). Catalysed by glucose-6-phosphate isomerase: pgi_1.
Homogentisate <=> 4-Maleylacetoacetate. Homogentisate + Oxygen <=> 4-Maleylacetoacetate (R02519, EC 1.13.11.5). Catalysed by homogentisate 1,2-dioxygenase: hmgA (Mal15_56540).
4-Hydroxybenzoate <=> Phenol. 4-Hydroxybenzoate <=> Phenol + CO2 (R01238, EC 4.1.1.61). Catalysed by flavin prenyltransferase: Mal15_39910.
3,4-Dihydroxybenzoate <=> 3-Carboxy-cis,cis-muconate. 3,4-Dihydroxybenzoate + Oxygen <=> 3-Carboxy-cis,cis-muconate (R01631, EC 1.13.11.3). Catalysed by protocatechuate 3,4-dioxygenase, beta subunit: pcaH (Mal15_32420).
Formylmethanofuran <=> Formate. Formylmethanofuran + H2O <=> Formate + Methanofuran (R08060, EC 1.2.7.12). Catalysed by formylmethanofuran dehydrogenase subunit A: fhcA; formylmethanofuran dehydrogenase subunit C: fhcC.
Formaldehyde <=> 5,10-Methylenetetrahydromethanopterin. 5,6,7,8-Tetrahydromethanopterin + Formaldehyde <=> 5,10-Methylenetetrahydromethanopterin + H2O (R08058, EC 4.2.1.147). Catalysed by 5,6,7,8-tetrahydromethanopterin hydro-lyase: fae_1 (Mal15_24190), fae_2 (Mal15_51960).
Methylamine <=> N-Methyl-L-glutamate. Methylamine + L-Glutamate <=> Ammonia + N-Methyl-L-glutamate (R01586, EC 2.1.1.21). Catalysed by methylamine---glutamate N-methyltransferase subunit B: Mal15_57180.
L-Aspartate 4-semialdehyde <=> (2S,4S)-4-Hydroxy-2,3,4,5-tetrahydrodipicolinate. L-Aspartate 4-semialdehyde + Pyruvate <=> (2S,4S)-4-Hydroxy-2,3,4,5-tetrahydrodipicolinate + H2O (R10147, EC 4.3.3.7). Catalysed by 4-hydroxy-tetrahydrodipicolinate synthase: dapA_1 (Mal15_10840), dapA_2 (Mal15_32570), yagE (Mal15_53830).
3-Hydroxypimeloyl-CoA <=> 3-Oxopimeloyl-CoA. 3-Hydroxypimeloyl-CoA + NAD+ <=> 3-Oxopimeloyl-CoA + NADH + H+ (R05305, EC 1.1.1.35). Catalysed by 3-hydroxyacyl-CoA dehydrogenase / enoyl-CoA hydratase / 3-hydroxybutyryl-CoA epimerase: fadJ.
3-Oxopimeloyl-CoA <=> Glutaryl-CoA. 3-Oxopimeloyl-CoA + CoA <=> Glutaryl-CoA + Acetyl-CoA (R05586, EC 2.3.1.16). Catalysed by acetyl-CoA acyltransferase: thlA.
D-Tagaturonate <=> D-Fructuronate (R11624, EC 5.1.2.7). Catalysed by tagaturonate epimerase: Mal15_31370.
Ammonia <=> L-Glutamine. ATP + L-Glutamate + Ammonia <=> ADP + Orthophosphate + L-Glutamine (R00253, EC 6.3.1.2). Catalysed by glutamine synthetase: glnII (Mal15_00910), glnA (Mal15_44450).
Allantoate <=> (S)-Ureidoglycine. Allantoate + H2O <=> (S)-Ureidoglycine + Ammonia + CO2 (R02423, EC 3.5.3.9). Catalysed by allantoate deiminase: amaB (Mal15_41730).
3'-Phosphoadenylyl sulfate <=> Adenylyl sulfate. 3'-Phosphoadenylyl sulfate + H2O <=> Adenylyl sulfate + Orthophosphate (R00508, EC 3.1.3.7). Catalysed by bifunctional oligoribonuclease and PAP phosphatase NrnA: Mal15_07490.
O-Succinyl-L-homoserine + Hydrogen sulfide <=> L-Homocysteine + Succinate (R01288, EC 2.5.1.48). Catalysed by cystathionine gamma-synthase: metC_1 (Mal15_01800), metC_2 (Mal15_01810).
D-Glucose 1-phosphate <=> UDP-glucose. UTP + D-Glucose 1-phosphate <=> Diphosphate + UDP-glucose (R00289, EC 2.7.7.9). Catalysed by UTP--glucose-1-phosphate uridylyltransferase: Mal15_27420, gtaB (Mal15_54580).
UDP-glucose <=> UDP-glucuronate. UDP-glucose + H2O + 2 NAD+ <=> UDP-glucuronate + 2 NADH + 2 H+ (R00286, EC 1.1.1.22). Catalysed by UDPglucose 6-dehydrogenase: tuaD (Mal15_27880).
(R)-Lactate <=> Pyruvate. (R)-Lactate + NAD+ <=> Pyruvate + NADH + H+ (R00704, EC 1.1.1.28). Catalysed by D-lactate dehydrogenase: ldhA (Mal15_40940).
Ethanol <=> Acetaldehyde. Ethanol + NADP+ <=> Acetaldehyde + NADPH + H+ (R00746, EC 1.1.1.2). Catalysed by alcohol/geraniol dehydrogenase (NADP+): ahr_1 (Mal15_29790), ahr_2 (Mal15_58630).
D-Fructose 1-phosphate <=> Glycerone phosphate. D-Fructose 1-phosphate <=> Glycerone phosphate + D-Glyceraldehyde (R02568, EC 4.1.2.13). Catalysed by fructose-bisphosphate aldolase, class II: fda; fructose-bisphosphate aldolase, class I: fbaB.
alpha-D-Glucose <=> beta-D-Glucose (R01602, EC 5.1.3.3). Catalysed by aldose 1-epimerase: mro_1 (Mal15_12570), mro_2 (Mal15_30800), galM (Mal15_43350).
beta-D-Glucose <=> D-Glucono-1,5-lactone. beta-D-Glucose + NAD+ <=> D-Glucono-1,5-lactone + NADH + H+ (R01520, EC 1.1.1.47). Catalysed by glucose 1-dehydrogenase: ycdF_1 (Mal15_46870).
D-Glucono-1,5-lactone <=> D-Gluconic acid. D-Glucono-1,5-lactone + H2O <=> D-Gluconic acid (R01519, EC 3.1.1.17). Catalysed by gluconolactonase: gnl_1 (Mal15_08850), gnl_2 (Mal15_19750), gnl_3 (Mal15_35980).
beta-D-Glucose <=> D-Glucono-1,5-lactone. beta-D-Glucose + NADP+ <=> D-Glucono-1,5-lactone + NADPH + H+ (R01521, EC 1.1.1.47). Catalysed by glucose 1-dehydrogenase: ycdF_1.
beta-D-Glucose <=> beta-D-Glucose 6-phosphate. ATP + beta-D-Glucose <=> ADP + beta-D-Glucose 6-phosphate (R01600, EC 2.7.1.2). Catalysed by glucokinase: mak (Mal15_24680), glcK_1 (Mal15_43550), glcK_2 (Mal15_50410), glcK_3 (Mal15_65980).
alpha-D-Glucose <=> alpha-D-Glucose 6-phosphate. ATP + alpha-D-Glucose <=> ADP + alpha-D-Glucose 6-phosphate (R01786, EC 2.7.1.2). Catalysed by glucokinase: mak, glcK_1, glcK_2, glcK_3.
D-Glucose 1-phosphate <=> alpha-D-Glucose 6-phosphate (R00959, EC 5.4.2.2). Catalysed by phosphoglucomutase: pgm (Mal15_04210), pgcA (Mal15_10450).
myo-Inositol <=> 2,4,6/3,5-Pentahydroxycyclohexanone. myo-Inositol + NAD+ <=> 2,4,6/3,5-Pentahydroxycyclohexanone + NADH + H+ (R01183, EC 1.1.1.18). Catalysed by myo-inositol 2-dehydrogenase / D-chiro-inositol 1-dehydrogenase: afr_5 (Mal15_30390).
Benzoyl phosphate <=> Benzoate. Benzoyl phosphate + H2O <=> Benzoate + Orthophosphate (R01421, EC 3.6.1.7). Catalysed by acylphosphatase: acyP (Mal15_13300).
Pyridoxamine <=> Pyridoxal. Pyridoxamine + H2O + Oxygen <=> Pyridoxal + Ammonia + Hydrogen peroxide (R01710, EC 1.4.3.5). Catalysed by pyridoxamine 5'-phosphate oxidase: pdxH_1 (Mal15_04150), pdxH_2 (Mal15_15140), Mal15_67850.
Pyridoxine <=> Pyridoxal. Pyridoxine + Oxygen <=> Pyridoxal + Hydrogen peroxide (R01711, EC 1.4.3.5). Catalysed by pyridoxamine 5'-phosphate oxidase: pdxH_1, pdxH_2, Mal15_67850.
O-Phospho-L-homoserine <=> L-Threonine. O-Phospho-L-homoserine + H2O <=> L-Threonine + Orthophosphate (R01466, EC 4.2.3.1). Catalysed by threonine synthase: thrC (Mal15_63580).
L-Threonine <=> Glycine. L-Threonine <=> Glycine + Acetaldehyde (R00751, EC 4.1.2.48). Catalysed by threonine aldolase: ltaE (Mal15_35870).
L-Homoserine <=> L-Aspartate 4-semialdehyde. L-Homoserine + NAD+ <=> L-Aspartate 4-semialdehyde + NADH + H+ (R01773, EC 1.1.1.3). Catalysed by homoserine dehydrogenase: hom (Mal15_32600).
L-Homoserine <=> L-Aspartate 4-semialdehyde. L-Homoserine + NADP+ <=> L-Aspartate 4-semialdehyde + NADPH + H+ (R01775, EC 1.1.1.3). Catalysed by homoserine dehydrogenase: hom.
L-Homoserine <=> O-Succinyl-L-homoserine. Succinyl-CoA + L-Homoserine <=> CoA + O-Succinyl-L-homoserine (R01777, EC 2.3.1.46). Catalysed by homoserine O-acetyltransferase/O-succinyltransferase: metX (Mal15_50140).
4-(4-Deoxy-alpha-D-gluc-4-enuronosyl)-D-galacturonate <=> 5-Dehydro-4-deoxy-D-glucuronate. 4-(4-Deoxy-alpha-D-gluc-4-enuronosyl)-D-galacturonate <=> 2 5-Dehydro-4-deoxy-D-glucuronate (R04382, EC 4.2.2.6). Catalysed by oligogalacturonide lyase: Mal15_23540.
L-Rhamnose <=> L-Rhamnulose (R02437, EC 5.3.1.14). Catalysed by L-rhamnose isomerase: rhaA (Mal15_65480).
L-Rhamnulose <=> L-Rhamnulose 1-phosphate. ATP + L-Rhamnulose <=> ADP + L-Rhamnulose 1-phosphate (R03014, EC 2.7.1.5). Catalysed by rhamnulokinase: rhaB (Mal15_11120).
(S)-Lactate <=> Pyruvate. (S)-Lactate + NAD+ <=> Pyruvate + NADH + H+ (R00703, EC 1.1.1.27). Catalysed by L-lactate dehydrogenase: ldh (Mal15_46750).
epsilon-Caprolactone <=> 6-Hydroxyhexanoic acid. epsilon-Caprolactone + H2O <=> 6-Hydroxyhexanoic acid (R03751, EC 3.1.1.17). Catalysed by gluconolactonase: gnl_1, gnl_2, gnl_3.
LL-2,6-Diaminoheptanedioate <=> meso-2,6-Diaminoheptanedioate (R02735, EC 5.1.1.7). Catalysed by diaminopimelate epimerase: dapF (Mal15_10910).
meso-2,6-Diaminoheptanedioate <=> L-Lysine. meso-2,6-Diaminoheptanedioate <=> L-Lysine + CO2 (R00451, EC 4.1.1.20). Catalysed by diaminopimelate decarboxylase: lysA_1 (Mal15_28280), lysA_2 (Mal15_34100), btrK (Mal15_36970), lysA_3 (Mal15_45440).
4-Hydroxy-3-methoxy-benzaldehyde <=> Vanillate. 4-Hydroxy-3-methoxy-benzaldehyde + NAD+ + H2O <=> Vanillate + NADH + H+ (R05699, EC 1.2.1.67). Catalysed by vanillin dehydrogenase: yfmT (Mal15_66450).
L-Fucose <=> L-Fuculose (R03163, EC 5.3.1.25, 5.3.1.3). Catalysed by L-fucose/D-arabinose isomerase: fucI (Mal15_20250).
L-Fuculose 1-phosphate <=> (S)-Lactaldehyde + Glycerone phosphate. L-Fuculose 1-phosphate <=> Glycerone phosphate + (S)-Lactaldehyde (R02262, EC 4.1.2.17). Catalysed by L-fuculose-phosphate aldolase: mtnB (Mal15_46760).
D-Fructose <=> D-Fructose 1-phosphate. Protein N(pi)-phospho-L-histidine + D-Fructose <=> Protein histidine + D-Fructose 1-phosphate (R03232, EC 2.7.1.202). Catalysed by fructose PTS system EIIA component: Mal15_08610.
2-Carboxy-2,5-dihydro-5-oxofuran-2-acetate <=> 2-Oxo-2,3-dihydrofuran-5-acetate. 2-Carboxy-2,5-dihydro-5-oxofuran-2-acetate <=> 2-Oxo-2,3-dihydrofuran-5-acetate + CO2 (R03470, EC 4.1.1.44). Catalysed by 4-carboxymuconolactone decarboxylase: Mal15_00100.
D-Allose 6-phosphate <=> D-Allulose 6-phosphate (R09030, EC 5.3.1.6). Catalysed by ribose 5-phosphate isomerase B: rpiB, ywlF.
Geraniol <=> Geranial. Geraniol + NADP+ <=> Geranial + NADPH + H+ (R03581, EC 1.1.1.183). Catalysed by alcohol/geraniol dehydrogenase (NADP+): ahr_1, ahr_2.
7-Methyl-3-oxo-6-octenoyl-CoA <=> 5-Methylhex-4-enoyl-CoA + Acetyl-CoA. 7-Methyl-3-oxo-6-octenoyl-CoA + CoA <=> 5-Methylhex-4-enoyl-CoA + Acetyl-CoA (R08091, EC 2.3.1.16). Catalysed by acetyl-CoA acyltransferase: thlA.
(2E)-5-Methylhexa-2,4-dienoyl-CoA <=> 3-Hydroxy-5-methylhex-4-enoyl-CoA. (2E)-5-Methylhexa-2,4-dienoyl-CoA + H2O <=> 3-Hydroxy-5-methylhex-4-enoyl-CoA (R08093, EC 4.2.1.17). Catalysed by 3-hydroxyacyl-CoA dehydrogenase / enoyl-CoA hydratase / 3-hydroxybutyryl-CoA epimerase: fadJ.
3-Hydroxy-5-methylhex-4-enoyl-CoA <=> 5-Methyl-3-oxo-4-hexenoyl-CoA. 3-Hydroxy-5-methylhex-4-enoyl-CoA + NAD+ <=> 5-Methyl-3-oxo-4-hexenoyl-CoA + NADH + H+ (R08094, EC 1.1.1.35). Catalysed by 3-hydroxyacyl-CoA dehydrogenase / enoyl-CoA hydratase / 3-hydroxybutyryl-CoA epimerase: fadJ.
5-Methyl-3-oxo-4-hexenoyl-CoA <=> 3-Methylcrotonyl-CoA. 5-Methyl-3-oxo-4-hexenoyl-CoA + CoA <=> 3-Methylcrotonyl-CoA + Acetyl-CoA (R08095, EC 2.3.1.16). Catalysed by acetyl-CoA acyltransferase: thlA.
(S)-4-Hydroxymandelate <=> 4-Hydroxyphenylglyoxylate. (S)-4-Hydroxymandelate + Acceptor <=> 4-Hydroxyphenylglyoxylate + Reduced acceptor (R04160, EC 1.1.99.31). Catalysed by (S)-mandelate dehydrogenase: mdlB (Mal15_65410).
O-Phospho-L-serine <=> 3-Phosphonooxypyruvate. O-Phospho-L-serine + 2-Oxoglutarate <=> 3-Phosphonooxypyruvate + L-Glutamate (R04173, EC 2.6.1.52). Catalysed by phosphoserine aminotransferase: serC (Mal15_61910).
2,3,4,5-Tetrahydrodipicolinate <=> (2S,4S)-4-Hydroxy-2,3,4,5-tetrahydrodipicolinate. 2,3,4,5-Tetrahydrodipicolinate + NAD+ + H2O <=> (2S,4S)-4-Hydroxy-2,3,4,5-tetrahydrodipicolinate + NADH + H+ (R04198, EC 1.17.1.8). Catalysed by 4-hydroxy-tetrahydrodipicolinate reductase: dapB (Mal15_07060).
2,3,4,5-Tetrahydrodipicolinate <=> (2S,4S)-4-Hydroxy-2,3,4,5-tetrahydrodipicolinate. 2,3,4,5-Tetrahydrodipicolinate + NADP+ + H2O <=> (2S,4S)-4-Hydroxy-2,3,4,5-tetrahydrodipicolinate + NADPH + H+ (R04199, EC 1.17.1.8). Catalysed by 4-hydroxy-tetrahydrodipicolinate reductase: dapB.
Protoanemonin <=> cis-Acetylacrylate. Protoanemonin + H2O <=> cis-Acetylacrylate (R05510, EC 3.1.1.45). Catalysed by carboxymethylenebutenolidase: Mal15_47200.
cis-4-Carboxymethylenebut-2-en-4-olide <=> 2-Maleylacetate. cis-4-Carboxymethylenebut-2-en-4-olide + H2O <=> 2-Maleylacetate (R03893, EC 3.1.1.45). Catalysed by carboxymethylenebutenolidase: Mal15_47200.
Chloroacetaldehyde <=> Chloroacetic acid. Chloroacetaldehyde + NAD+ + H2O <=> Chloroacetic acid + NADH + H+ (R05286, EC 1.2.1.3). Catalysed by aldehyde dehydrogenase (NAD+): puuC, amnC_1.
Chloroacetic acid <=> Glycolate. Chloroacetic acid + H2O <=> Glycolate + Hydrochloric acid (R05287, EC 3.8.1.2). Catalysed by 2-haloacid dehalogenase: dehH2 (Mal15_67600).
trans-3-Chloroallyl aldehyde <=> trans-3-Chloroacrylic acid. trans-3-Chloroallyl aldehyde + H2O <=> trans-3-Chloroacrylic acid + 2 H+ (R05237, EC 1.2.1.3). Catalysed by aldehyde dehydrogenase (NAD+): puuC, amnC_1.
cis-3-Chloroallyl aldehyde <=> cis-3-Chloroacrylic acid. cis-3-Chloroallyl aldehyde + H2O <=> cis-3-Chloroacrylic acid + 2 H+ (R05238, EC 1.2.1.3). Catalysed by aldehyde dehydrogenase (NAD+): puuC, amnC_1.
Benzoylacetyl-CoA <=> Benzoyl-CoA. Benzoylacetyl-CoA + CoA <=> Benzoyl-CoA + Acetyl-CoA (R05506, EC 2.3.1.16). Catalysed by acetyl-CoA acyltransferase: thlA.
cis-2-Chloro-4-carboxymethylenebut-2-en-1,4-olide <=> 2-Chloromaleylacetate. cis-2-Chloro-4-carboxymethylenebut-2-en-1,4-olide + H2O <=> 2-Chloromaleylacetate (R05511, EC 3.1.1.45). Catalysed by carboxymethylenebutenolidase: Mal15_47200.
trans-4-Carboxymethylenebut-2-en-4-olide <=> 2-Maleylacetate. trans-4-Carboxymethylenebut-2-en-4-olide + H2O <=> 2-Maleylacetate (R06838, EC 3.1.1.45). Catalysed by carboxymethylenebutenolidase: Mal15_47200.
2,5-Dichloro-carboxymethylenebut-2-en-4-olide <=> 2,5-Dichloro-4-oxohex-2-enedioate. 2,5-Dichloro-carboxymethylenebut-2-en-4-olide + H2O <=> 2,5-Dichloro-4-oxohex-2-enedioate (R06835, EC 3.1.1.45). Catalysed by carboxymethylenebutenolidase: Mal15_47200.
(S)-Mandelate <=> alpha-Oxo-benzeneacetic acid. (S)-Mandelate + FMN <=> alpha-Oxo-benzeneacetic acid + Reduced FMN (R07664, EC 1.1.99.31). Catalysed by (S)-mandelate dehydrogenase: mdlB.
Trinitrotoluene <=> 4-Hydroxylamino-2,6-dinitrotoluene. Trinitrotoluene + 2 NADPH + 2 H+ <=> 4-Hydroxylamino-2,6-dinitrotoluene + 2 NADP+ + H2O (R08014, EC 1.-.-.-). Catalysed by N-ethylmaleimide reductase: nemA (Mal15_45540).
Trinitrotoluene <=> 4-Hydroxylamino-2,6-dinitrotoluene. Trinitrotoluene + 2 NADH + 2 H+ <=> 4-Hydroxylamino-2,6-dinitrotoluene + 2 NAD+ + H2O (R08017, EC 1.-.-.-). Catalysed by N-ethylmaleimide reductase: nemA.
Trinitrotoluene <=> 2-Hydroxylamino-4,6-dinitrotoluene. Trinitrotoluene + 2 NADH + 2 H+ <=> 2-Hydroxylamino-4,6-dinitrotoluene + 2 NAD+ + H2O (R08042, EC 1.-.-.-). Catalysed by N-ethylmaleimide reductase: nemA.
Nerol <=> cis-Citral. Nerol + NADP+ <=> cis-Citral + NADPH + H+ (R08083, EC 1.1.1.183). Catalysed by alcohol/geraniol dehydrogenase (NADP+): ahr_1, ahr_2.
5-Fluoromuconolactone <=> 2-Maleylacetate. 5-Fluoromuconolactone + H2O <=> 2-Maleylacetate + Hydrofluoric acid (R08120, EC 3.1.1.45). Catalysed by carboxymethylenebutenolidase: Mal15_47200.
4-Fluoromuconolactone <=> 2-Maleylacetate. 4-Fluoromuconolactone + H2O <=> 2-Maleylacetate + Hydrofluoric acid (R08121, EC 3.1.1.45). Catalysed by carboxymethylenebutenolidase: Mal15_47200.
L-Fucose <=> L-Fucono-1,5-lactone. L-Fucose + NAD+ <=> L-Fucono-1,5-lactone + NADH + H+ (R08926, EC 1.1.1.122). Catalysed by D-threo-aldose 1-dehydrogenase: pld1 (Mal15_21330).
L-Fucono-1,5-lactone <=> L-Fuconate. L-Fucono-1,5-lactone + H2O <=> L-Fuconate (R10689, EC 3.1.1.120). Catalysed by L-fucono-1,5-lactonase: Mal15_12870, Mal15_16150.
L-Fuconate <=> 2-Dehydro-3-deoxy-L-fuconate. L-Fuconate <=> 2-Dehydro-3-deoxy-L-fuconate + H2O (R03688, EC 4.2.1.68). Catalysed by L-fuconate dehydratase: Mal15_70010.
2,3,5-Trichlorodienelactone <=> 2,3,5-Trichloromaleylacetate. 2,3,5-Trichlorodienelactone + H2O <=> 2,3,5-Trichloromaleylacetate (R09136, EC 3.1.1.45). Catalysed by carboxymethylenebutenolidase: Mal15_47200.
3-Chloro-2-methyldienelactone <=> 3-Chloro-2-methylmaleylacetate. 3-Chloro-2-methyldienelactone + H2O <=> 3-Chloro-2-methylmaleylacetate (R09220, EC 3.1.1.45). Catalysed by carboxymethylenebutenolidase: Mal15_47200.
2-Chloro-5-methyl-cis-dienelactone <=> 2-Chloro-5-methylmaleylacetate. 2-Chloro-5-methyl-cis-dienelactone + H2O <=> 2-Chloro-5-methylmaleylacetate (R09222, EC 3.1.1.45). Catalysed by carboxymethylenebutenolidase: Mal15_47200.
1D-chiro-Inositol <=> 1-Keto-D-chiro-inositol. 1D-chiro-Inositol + NAD+ <=> 1-Keto-D-chiro-inositol + NADH + H+ (R09951, EC 1.1.1.369). Catalysed by myo-inositol 2-dehydrogenase / D-chiro-inositol 1-dehydrogenase: afr_5.
1-Keto-D-chiro-inositol <=> 2,4,6/3,5-Pentahydroxycyclohexanone (R09952, EC 5.3.99.11). Catalysed by 2-keto-myo-inositol isomerase: iolI_4 (Mal15_53590).
2-Aminoethylphosphonate <=> Phosphonoacetaldehyde. 2-Aminoethylphosphonate + Oxygen + H2O <=> Phosphonoacetaldehyde + Ammonia + Hydrogen peroxide (R13389, EC 1.5.3.27). Catalysed by 2-(methylaminoethyl)phosphonate oxidase: mlr (Mal15_11400).
3,24-Dioxocholest-4-en-26-oyl-CoA <=> 3-Oxochol-4-en-24-oyl-CoA. 3,24-Dioxocholest-4-en-26-oyl-CoA + CoA <=> 3-Oxochol-4-en-24-oyl-CoA + Propanoyl-CoA (R13467, EC 2.3.1.16). Catalysed by acetyl-CoA acyltransferase: thlA.
3,22-Dioxochol-4-en-24-oyl-CoA <=> 3-Oxopregnene-20-carboxyl-CoA. 3,22-Dioxochol-4-en-24-oyl-CoA + CoA <=> 3-Oxopregnene-20-carboxyl-CoA + Acetyl-CoA (R13471, EC 2.3.1.16). Catalysed by acetyl-CoA acyltransferase: thlA.
3-[(3aS,4S,5R,7aS)-5-Hydroxy-7a-methyl-1-oxooctahydro-1H-inden-4-yl]-3-oxopropanoyl-CoA <=> (3aS,4S,5R,7aS)-5-Hydroxy-7a-methyl-1-oxooctahydro-1H-indene-4-carboxyl-CoA + Acetyl-CoA. 3-[(3aS,4S,5R,7aS)-5-Hydroxy-7a-methyl-1-oxooctahydro-1H-inden-4-yl]-3-oxopropanoyl-CoA + CoA <=> (3aS,4S,5R,7aS)-5-Hydroxy-7a-methyl-1-oxooctahydro-1H-indene-4-carboxyl-CoA + Acetyl-CoA (R13479, EC 2.3.1.16). Catalysed by acetyl-CoA acyltransferase: thlA.
9-Carboxy-6-methyl-3,7-dioxononanoyl-CoA <=> 7-Carboxy-4-methyl-5-oxoheptanoyl-CoA. 9-Carboxy-6-methyl-3,7-dioxononanoyl-CoA + CoA <=> 7-Carboxy-4-methyl-5-oxoheptanoyl-CoA + Acetyl-CoA (R13483, EC 2.3.1.16). Catalysed by acetyl-CoA acyltransferase: thlA.

[Other genes on the map]
Mal15_17380: D-ribose pyranase [K02431; EC 5.1.3.29]
yjmD (Mal15_10100): putative zinc-type alcohol dehydrogenase-like protein YjmD [K22969; EC 1.1.1.47]

[Modules complete in this genome]
Pentose phosphate pathway (Pentose phosphate cycle) (M00004)
Pentose phosphate pathway, oxidative phase, glucose-6P => ribulose-5P (M00006)
Pentose phosphate pathway, non-oxidative phase, fructose-6P => ribose-5P (M00007)
Assimilatory sulfate reduction, sulfate => H2S (M00176)
Phosphate acetyltransferase-acetate kinase pathway, acetyl-CoA => acetate (M00579)
